Alcanivorax-pacificus (paromita98/RECONSTRUCTION-OF-GENOME-SCALE-METABOLIC-MODEL): hydroxycinnamate sugar acid ester biosynthesis
Organism: Isoalcanivorax pacificus
6 reactions and 2 genes.

1. 4-Coumarate:CoA ligase (AMP-forming), EC 6.2.1.12
   ATP + CoA + 4-Coumarate -> PPi + H+ + AMP + 4-Coumaroyl-CoA  (cytosol)

2. Caffeate:CoA ligase (AMP-forming), EC 6.2.1.12
   ATP + CoA + Caffeate -> PPi + H+ + AMP + Caffeoyl-CoA  (cytosol)

3. Ferulate:CoA ligase (AMP-forming), EC 6.2.1.34
   ATP + CoA + Ferulate -> PPi + H+ + AMP + Feruloyl-CoA  (cytosol)
   Genes: NZ_CP004387_1_1498127_1499629 or NZ_CP004387_1_2578865_2577330

4. Sinapate:CoA ligase (AMP-forming), EC 6.2.1.12
   ATP + CoA + Sinapate -> PPi + H+ + AMP + Sinapoyl-CoA  (cytosol)

5. trans-Cinnamate:CoA ligase (AMP-forming), EC 6.2.1.12
   ATP + CoA + (E)-Cinnamate -> PPi + H+ + AMP + Cinnamoyl-CoA  (cytosol)

6. 4-coumarate:CoA ligase (AMP-forming), EC 6.2.1.12
   ATP + CoA + 5-Hydroxyferulate -> PPi + AMP + 5-Hydroxyferuloyl-CoA  (cytosol)